bin5.mdl (vicru93/Community-scale-metabolic-modelling-in-AD): Alternate Carbon Metabolism
Organism: an organism or community that the file does not name
7 reactions and 14 genes.
The model file names no subsystems; reactions are grouped by the subsystem or pathway that their identifiers have in BiGG, VMH, KEGG or MetaCyc, so a group may be only a fragment of its pathway.

- H2O + LACT <=> D-Glucose + Galactose in the cytosol. Lactose galactohydrolase (EC 3.2.1.108, 3.2.1.23), encoded by bin5.fa_assembly.RAST.CDS.337 and bin5.fa_assembly.RAST.CDS.547_mRNA and bin5.fa_assembly.RAST.CDS.337_mRNA and bin5.fa_assembly.RAST.CDS.721_mRNA and bin5.fa_assembly.RAST.CDS.721 and bin5.fa_assembly.RAST.CDS.547.
- H2O + Maltotetraose <=> D-Glucose + Amylotriose in the cytosol. Maltodextrin glucosidase (maltotetraose), encoded by bin5.fa_assembly.RAST.CDS.1137 and bin5.fa_assembly.RAST.CDS.1137_mRNA.
- H2O + Maltoheptaose <=> D-Glucose + Maltohexaose in the cytosol. Maltodextrin glucosidase (maltoheptaose), encoded by bin5.fa_assembly.RAST.CDS.1137 and bin5.fa_assembly.RAST.CDS.1137_mRNA.
- Maltose + Maltohexaose <=> D-Glucose + Maltoheptaose in the cytosol. Amylomaltase (maltohexaose) (EC 2.4.1.25), encoded by bin5.fa_assembly.RAST.CDS.1130 and bin5.fa_assembly.RAST.CDS.1130_mRNA.
- Phosphate + Maltohexaose <=> Glucose-1-phosphate + Maltopentaose in the cytosol. Maltodextrin phosphorylase (maltohexaose), encoded by bin5.fa_assembly.RAST.CDS.970 and bin5.fa_assembly.RAST.CDS.970_mRNA.
- Phosphate + Maltopentaose <=> Glucose-1-phosphate + Maltotetraose in the cytosol. Maltodextrin phosphorylase (maltopentaose), encoded by bin5.fa_assembly.RAST.CDS.970 and bin5.fa_assembly.RAST.CDS.970_mRNA.
- D-mannose-6-phosphate <=> D-fructose-6-phosphate in the cytosol. D-mannose-6-phosphate aldose-ketose-isomerase (EC 5.3.1.8), encoded by bin5.fa_assembly.RAST.CDS.316_mRNA and bin5.fa_assembly.RAST.CDS.316.